Organism: Bos taurus
Category: Metabolic
Propagated by homology from PW040946

## Reactions among these elements
1. Dihydroxyacetone phosphate + NADH => Glycerol 3-phosphate + NAD; catalysed by Glycerol-3-phosphate dehydrogenase [NAD(+)], cytoplasmic (GPD1)
2. Isoeicosanoyl-CoA + Glycerol 3-phosphate => Coenzyme A + LysoPA(i-20:0/0:0); catalysed by Glycerol-3-phosphate acyltransferase (GNPAT)
3. LysoPA(i-20:0/0:0) + Stearoyl-CoA => Coenzyme A + PA(i-20:0/18:0); catalysed by 1-Acyl-sn-glycerol-3-phosphate acyltransferase (AGPAT1)
4. PA(i-20:0/18:0) + Water => DG(i-20:0/18:0/0:0) + Phosphate; catalysed by Phosphatidate phosphatase
5. DG(i-20:0/18:0/0:0) + Tridecanoyl-CoA => TG(i-20:0/18:0/13:0) + Coenzyme A; catalysed by Diacylglycerol O-acyltransferase

## Proteins
Glycerol-3-phosphate dehydrogenase [NAD(+)], cytoplasmic (GPD1, Q5EA88)

## Metabolites
Coenzyme A; DG(i-20:0/18:0/0:0); Dihydroxyacetone phosphate; Glycerol 3-phosphate; Hydrogen Ion; Isoeicosanoyl-CoA; LysoPA(i-20:0/0:0); NAD; NADH; PA(i-20:0/18:0); Phosphate; Stearoyl-CoA; TG(i-20:0/18:0/13:0); Tridecanoyl-CoA; Water

## Description
A triglyceride (TG, triacylglycerol, TAG, or triacylglyceride) is an ester derived from glycerol and three fatty acids. Triglycerides are the main constituents of body fat in humans and other animals, as well as vegetable fat. They are also present in the blood to enable the bidirectional transference of adipose fat and blood glucose from the liver, and are a major component of human skin oils. (Wikipedia) De novo biosynthesis of triglycerides is also known as the phosphatidic acid pathway, and it is mainly associated with the liver and adipose tissue. All membrane-localized enzymes are coloured dark green in the image. First, dihydroxyacetone phosphate (or glycerone phosphate) from glycolysis is used by the cytosolic enzyme glycerol-3-phosphate dehydrogenase [NAD(+)] to synthesize sn-glycerol 3-phosphate. Second, the mitochondrial outer membrane enzyme glycerol-3-phosphate acyltransferase esterifies an acyl-group to the sn-1 position of sn-glycerol 3-phosphate to form 1-acyl-sn-glycerol 3-phosphate (lysophosphatidic acid or LPA). The next three steps are localized to the endoplasmic reticulum membrane. The enzyme 1-acyl-sn-glycerol-3-phosphate acyltransferase converts LPA into phosphatidic acid (1,2-diacyl-sn-glycerol 3-phosphate) by esterifying an acyl-group to the sn-2 position of the glycerol backbone. Next, magnesium-dependent phosphatidate phosphatase catalyzes the conversion of phosphatidic acid into diacylglycerol. Last, the enzyme diacylglycerol O-acyltransferase synthesizes triacylglycerol from diacylglycerol and a fatty acyl-CoA.

Pathway: De Novo Triacylglycerol Biosynthesis TG(i-20:0/18:0/13:0) (PW165531)